One subsystem of EMBL GEMs Bacillus andreraoultii, a genome-scale metabolic model of Bacillus andreraoultii: 3 reactions and 2 genes.
The model file names no subsystems; reactions are grouped by the subsystem or pathway that their identifiers have in BiGG, VMH, KEGG or MetaCyc, so a group may be only a fragment of its pathway.

- H2O + NAD+ + 2-Hydroxy-5-carboxymethylmuconate-Semialdehyde → 2 H+ + NADH + 5-Carboxymethyl-2-hydroxymuconate in the cytosol. 4 carboxy 2 hydroxymuconate 6 semialdehyde dehydrogenase (EC 1.2.1.60), no gene assigned.
- 2-Hydroxyhepta-2-4-dienedioate ⇌ 2-Oxohept-3-ene-1,7-dioate in the cytosol. 2-hydroxyhepta-2,4-diene-1,7-dioate isomerase, encoded by WP_033829482.1.
- H2O + 2-Oxohept-3-ene-1,7-dioate → 2,4-Dihydroxyhept-2-enedioate in the cytosol. 2-oxo-hept-3-ene-1,7-dioate hydratase (EC 4.2.1.-), encoded by WP_033829716.1.

Subsystem: Tyrosine metabolism